Streptomycin biosynthesis in Prevotella sp. CAG:1058 (metagenomic species pangenome msp_0774)
Subsystem of Gut microbiome atlas model msp_0774, a genome-scale metabolic model of Prevotella sp. CAG:1058 (metagenomic species pangenome msp_0774). It holds 8 reactions.
The model file names no subsystems; reactions are grouped by the subsystem or pathway that their identifiers have in BiGG, VMH, KEGG or MetaCyc, so a group may be only a fragment of its pathway.

1. ATP:D-glucose 6-phosphotransferase (rxn00216), EC 2.7.1.1, 2.7.1.2
   ATP + D-Glucose → ADP + D-glucose-6-phosphate  (cytosol)

2. 1D-myo-inositol-3-phosphate lyase (isomerizing) (rxn05072), EC 5.5.1.4
   D-glucose-6-phosphate ⇌ Inositol 3-phosphate  (cytosol)

3. 1D-myo-Inositol 3-phosphate phosphahydrolase (rxn00883), EC 3.1.3.25
   H2O + Inositol 3-phosphate → Phosphate + H+ + L-Inositol  (cytosol)

4. myo-Inositol:NAD+ 2-oxidoreductase (rxn00879), EC 1.1.1.18
   NADH + H+ + 2-Inosose → NAD + L-Inositol  (cytosol)

5. dTTP:alpha-D-glucose-1-phosphate thymidylyltransferase (rxn01675), EC 2.7.7.24, 2.7.7.33
   Glucose-1-phosphate + TTP ⇌ PPi + dTDPglucose  (cytosol)

6. dTDPglucose 4,6-hydro-lyase (rxn01997), EC 4.2.1.46
   dTDPglucose → H2O + dTDP-4-oxo-6-deoxy-D-glucose  (cytosol)

7. dTDP-4-dehydro-6-deoxy-D-glucose 3,5-epimerase (rxn02000), EC 5.1.3.13
   dTDP-4-oxo-6-deoxy-D-glucose ⇌ dTDP-4-oxo-L-rhamnose  (cytosol)

8. dTDP-6-deoxy-L-mannose:NADP+ 4-oxidoreductase (rxn02003), EC 1.1.1.133
   NADPH + H+ + dTDP-4-oxo-L-rhamnose → NADP + dTDP-rhamnose  (cytosol)